Model Exported from COBRA Toolbox (lzh0321/dMORP-different-pH): 2. Energy metabolism (part 4 of 11)
Organism: an organism or community that the file does not name
1529 reactions and 554 genes.

396. Octanoyl-CoA:acetyl-CoA C-acyltransferase (R0182_EXP_1)
   Acetyl-CoA [cytoplasm] + Octanoyl-CoA [cytoplasm] + 8.17619 prot-A0A8B4BYB3 [unknownCompartment3] → 3-Oxodecanoyl-CoA [cytoplasm] + CoA [cytoplasm]
   Genes: SAMN02745208_01978

397. Octanoyl-CoA:acetyl-CoA C-acyltransferase (reversible) (R0182_REV_EXP_1)
   3-Oxodecanoyl-CoA [cytoplasm] + CoA [cytoplasm] + 0.773423 prot-A0A8B4BYB3 [unknownCompartment3] → Acetyl-CoA [cytoplasm] + Octanoyl-CoA [cytoplasm]
   Genes: SAMN02745208_01978

398. Octanoyl-CoA:acetyl-CoA C-acyltransferase (R0182_EXP_2)
   Acetyl-CoA [cytoplasm] + Octanoyl-CoA [cytoplasm] + 8.09722 prot-A0A8B4BX50 [unknownCompartment3] → 3-Oxodecanoyl-CoA [cytoplasm] + CoA [cytoplasm]
   Genes: SAMN02745208_01581

399. Octanoyl-CoA:acetyl-CoA C-acyltransferase (reversible) (R0182_REV_EXP_2)
   3-Oxodecanoyl-CoA [cytoplasm] + CoA [cytoplasm] + 0.765953 prot-A0A8B4BX50 [unknownCompartment3] → Acetyl-CoA [cytoplasm] + Octanoyl-CoA [cytoplasm]
   Genes: SAMN02745208_01581

400. Lauroyl-CoA:acetyl-CoA C-acyltransferase (R0183_EXP_1)
   Acetyl-CoA [cytoplasm] + Lauroyl-CoA [cytoplasm] + 8.17619 prot-A0A8B4BYB3 [unknownCompartment3] → 3-Oxotetradecanoyl-CoA [cytoplasm] + CoA [cytoplasm]
   Genes: SAMN02745208_01978

401. Lauroyl-CoA:acetyl-CoA C-acyltransferase (reversible) (R0183_REV_EXP_1)
   3-Oxotetradecanoyl-CoA [cytoplasm] + CoA [cytoplasm] + 0.773423 prot-A0A8B4BYB3 [unknownCompartment3] → Acetyl-CoA [cytoplasm] + Lauroyl-CoA [cytoplasm]
   Genes: SAMN02745208_01978

402. Lauroyl-CoA:acetyl-CoA C-acyltransferase (R0183_EXP_2)
   Acetyl-CoA [cytoplasm] + Lauroyl-CoA [cytoplasm] + 8.09722 prot-A0A8B4BX50 [unknownCompartment3] → 3-Oxotetradecanoyl-CoA [cytoplasm] + CoA [cytoplasm]
   Genes: SAMN02745208_01581

403. Lauroyl-CoA:acetyl-CoA C-acyltransferase (reversible) (R0183_REV_EXP_2)
   3-Oxotetradecanoyl-CoA [cytoplasm] + CoA [cytoplasm] + 0.765953 prot-A0A8B4BX50 [unknownCompartment3] → Acetyl-CoA [cytoplasm] + Lauroyl-CoA [cytoplasm]
   Genes: SAMN02745208_01581

404. Decanoyl-CoA:acetyl-CoA C-acyltransferase (R0186_EXP_1)
   Acetyl-CoA [cytoplasm] + Decanoyl-CoA [cytoplasm] + 8.17619 prot-A0A8B4BYB3 [unknownCompartment3] → 3-Oxododecanoyl-CoA [cytoplasm] + CoA [cytoplasm]
   Genes: SAMN02745208_01978

405. (S)-3-Hydroxydodecanoyl-CoA:NAD+ oxidoreductase (reversible) (R0185_REV_EXP_1)
   3-Oxododecanoyl-CoA [cytoplasm] + H+ [cytoplasm] + NADH [cytoplasm] + 0.0173377 prot-A0A8B4BW45 [unknownCompartment3] → (S)-3-Hydroxydodecanoyl-CoA [cytoplasm] + NAD [cytoplasm]
   Genes: SAMN02745208_02428

406. (S)-3-Hydroxydodecanoyl-CoA:NAD+ oxidoreductase (R0185_EXP_1)
   (S)-3-Hydroxydodecanoyl-CoA [cytoplasm] + NAD [cytoplasm] + 0.000194335 prot-A0A8B4BW45 [unknownCompartment3] → 3-Oxododecanoyl-CoA [cytoplasm] + H+ [cytoplasm] + NADH [cytoplasm]
   Genes: SAMN02745208_02428

407. (S)-3-Hydroxydodecanoyl-CoA:NAD+ oxidoreductase (reversible) (R0185_REV_EXP_2)
   3-Oxododecanoyl-CoA [cytoplasm] + H+ [cytoplasm] + NADH [cytoplasm] + 0.0475272 prot-A0A8B4BV79 [unknownCompartment3] → (S)-3-Hydroxydodecanoyl-CoA [cytoplasm] + NAD [cytoplasm]
   Genes: SAMN02745208_01977

408. (S)-3-Hydroxydodecanoyl-CoA:NAD+ oxidoreductase (R0185_EXP_2)
   (S)-3-Hydroxydodecanoyl-CoA [cytoplasm] + NAD [cytoplasm] + 0.000532723 prot-A0A8B4BV79 [unknownCompartment3] → 3-Oxododecanoyl-CoA [cytoplasm] + H+ [cytoplasm] + NADH [cytoplasm]
   Genes: SAMN02745208_01977

409. Decanoyl-CoA:acetyl-CoA C-acyltransferase (reversible) (R0186_REV_EXP_1)
   3-Oxododecanoyl-CoA [cytoplasm] + CoA [cytoplasm] + 0.773423 prot-A0A8B4BYB3 [unknownCompartment3] → Acetyl-CoA [cytoplasm] + Decanoyl-CoA [cytoplasm]
   Genes: SAMN02745208_01978

410. Decanoyl-CoA:acetyl-CoA C-acyltransferase (R0186_EXP_2)
   Acetyl-CoA [cytoplasm] + Decanoyl-CoA [cytoplasm] + 8.09722 prot-A0A8B4BX50 [unknownCompartment3] → 3-Oxododecanoyl-CoA [cytoplasm] + CoA [cytoplasm]
   Genes: SAMN02745208_01581

411. Decanoyl-CoA:acetyl-CoA C-acyltransferase (reversible) (R0186_REV_EXP_2)
   3-Oxododecanoyl-CoA [cytoplasm] + CoA [cytoplasm] + 0.765953 prot-A0A8B4BX50 [unknownCompartment3] → Acetyl-CoA [cytoplasm] + Decanoyl-CoA [cytoplasm]
   Genes: SAMN02745208_01581

412. Hexanoyl-CoA:acetyl-CoA C-acyltransferase (R0188_EXP_1)
   Acetyl-CoA [cytoplasm] + Hexanoyl-CoA [cytoplasm] + 8.17619 prot-A0A8B4BYB3 [unknownCompartment3] → 3-Oxooctanoyl-CoA [cytoplasm] + CoA [cytoplasm]
   Genes: SAMN02745208_01978

413. Hexanoyl-CoA:acetyl-CoA C-acyltransferase (reversible) (R0188_REV_EXP_1)
   3-Oxooctanoyl-CoA [cytoplasm] + CoA [cytoplasm] + 0.773423 prot-A0A8B4BYB3 [unknownCompartment3] → Acetyl-CoA [cytoplasm] + Hexanoyl-CoA [cytoplasm]
   Genes: SAMN02745208_01978

414. Hexanoyl-CoA:acetyl-CoA C-acyltransferase (R0188_EXP_2)
   Acetyl-CoA [cytoplasm] + Hexanoyl-CoA [cytoplasm] + 8.09722 prot-A0A8B4BX50 [unknownCompartment3] → 3-Oxooctanoyl-CoA [cytoplasm] + CoA [cytoplasm]
   Genes: SAMN02745208_01581

415. Hexanoyl-CoA:acetyl-CoA C-acyltransferase (reversible) (R0188_REV_EXP_2)
   3-Oxooctanoyl-CoA [cytoplasm] + CoA [cytoplasm] + 0.765953 prot-A0A8B4BX50 [unknownCompartment3] → Acetyl-CoA [cytoplasm] + Hexanoyl-CoA [cytoplasm]
   Genes: SAMN02745208_01581

416. butanoyl-CoA:acetyl-CoA C-butanoyltransferase (R0192_EXP_1)
   Acetyl-CoA [cytoplasm] + Butanoyl-CoA [cytoplasm] + 5.44193 prot-A0A8B4BUV8 [unknownCompartment3] → 3-Oxohexanoyl-CoA [cytoplasm] + CoA [cytoplasm]
   Genes: SAMN02745208_01843

417. (S)-Hydroxyhexanoyl-CoA:NAD+ oxidoreductase (reversible) (R0189_REV_EXP_1)
   3-Oxohexanoyl-CoA [cytoplasm] + H+ [cytoplasm] + NADH [cytoplasm] + 0.0173377 prot-A0A8B4BW45 [unknownCompartment3] → (S)-Hydroxyhexanoyl-CoA [cytoplasm] + NAD [cytoplasm]
   Genes: SAMN02745208_02428

418. (S)-Hydroxyhexanoyl-CoA:NAD+ oxidoreductase (R0189_EXP_1)
   (S)-Hydroxyhexanoyl-CoA [cytoplasm] + NAD [cytoplasm] + 0.000194335 prot-A0A8B4BW45 [unknownCompartment3] → 3-Oxohexanoyl-CoA [cytoplasm] + H+ [cytoplasm] + NADH [cytoplasm]
   Genes: SAMN02745208_02428

419. (S)-Hydroxyhexanoyl-CoA:NAD+ oxidoreductase (reversible) (R0189_REV_EXP_2)
   3-Oxohexanoyl-CoA [cytoplasm] + H+ [cytoplasm] + NADH [cytoplasm] + 0.0475272 prot-A0A8B4BV79 [unknownCompartment3] → (S)-Hydroxyhexanoyl-CoA [cytoplasm] + NAD [cytoplasm]
   Genes: SAMN02745208_01977

420. (S)-Hydroxyhexanoyl-CoA:NAD+ oxidoreductase (R0189_EXP_2)
   (S)-Hydroxyhexanoyl-CoA [cytoplasm] + NAD [cytoplasm] + 0.000532723 prot-A0A8B4BV79 [unknownCompartment3] → 3-Oxohexanoyl-CoA [cytoplasm] + H+ [cytoplasm] + NADH [cytoplasm]
   Genes: SAMN02745208_01977

421. butanoyl-CoA:acetyl-CoA C-butanoyltransferase (reversible) (R0192_REV_EXP_1)
   3-Oxohexanoyl-CoA [cytoplasm] + CoA [cytoplasm] + 0.387392 prot-A0A8B4BUV8 [unknownCompartment3] → Acetyl-CoA [cytoplasm] + Butanoyl-CoA [cytoplasm]
   Genes: SAMN02745208_01843

422. butanoyl-CoA:acetyl-CoA C-butanoyltransferase (R0192_EXP_2)
   Acetyl-CoA [cytoplasm] + Butanoyl-CoA [cytoplasm] + 5.47593 prot-A0A8B4BSG3 [unknownCompartment3] → 3-Oxohexanoyl-CoA [cytoplasm] + CoA [cytoplasm]
   Genes: SAMN02745208_00991

423. butanoyl-CoA:acetyl-CoA C-butanoyltransferase (reversible) (R0192_REV_EXP_2)
   3-Oxohexanoyl-CoA [cytoplasm] + CoA [cytoplasm] + 0.389812 prot-A0A8B4BSG3 [unknownCompartment3] → Acetyl-CoA [cytoplasm] + Butanoyl-CoA [cytoplasm]
   Genes: SAMN02745208_00991

424. butanoyl-CoA:acetyl-CoA C-butanoyltransferase (R0192_EXP_3)
   Acetyl-CoA [cytoplasm] + Butanoyl-CoA [cytoplasm] + 5.45079 prot-A0A8B4BYB3 [unknownCompartment3] → 3-Oxohexanoyl-CoA [cytoplasm] + CoA [cytoplasm]
   Genes: SAMN02745208_01978

425. butanoyl-CoA:acetyl-CoA C-butanoyltransferase (reversible) (R0192_REV_EXP_3)
   3-Oxohexanoyl-CoA [cytoplasm] + CoA [cytoplasm] + 0.388023 prot-A0A8B4BYB3 [unknownCompartment3] → Acetyl-CoA [cytoplasm] + Butanoyl-CoA [cytoplasm]
   Genes: SAMN02745208_01978

426. butanoyl-CoA:acetyl-CoA C-butanoyltransferase (R0192_EXP_4)
   Acetyl-CoA [cytoplasm] + Butanoyl-CoA [cytoplasm] + 5.39815 prot-A0A8B4BX50 [unknownCompartment3] → 3-Oxohexanoyl-CoA [cytoplasm] + CoA [cytoplasm]
   Genes: SAMN02745208_01581

427. butanoyl-CoA:acetyl-CoA C-butanoyltransferase (reversible) (R0192_REV_EXP_4)
   3-Oxohexanoyl-CoA [cytoplasm] + CoA [cytoplasm] + 0.384275 prot-A0A8B4BX50 [unknownCompartment3] → Acetyl-CoA [cytoplasm] + Butanoyl-CoA [cytoplasm]
   Genes: SAMN02745208_01581

428. myristoyl-CoA:acetylCoA C-myristoyltransferase (R0200_EXP_1)
   Acetyl-CoA [cytoplasm] + Tetradecanoyl-CoA [cytoplasm] + 8.17619 prot-A0A8B4BYB3 [unknownCompartment3] → 3-Oxopalmitoyl-CoA [cytoplasm] + CoA [cytoplasm]
   Genes: SAMN02745208_01978

429. (S)-3-Hydroxyhexadecanoyl-CoA:NAD+ oxidoreductase (reversible) (R0184_REV_EXP_1)
   3-Oxopalmitoyl-CoA [cytoplasm] + H+ [cytoplasm] + NADH [cytoplasm] + 0.0173377 prot-A0A8B4BW45 [unknownCompartment3] → (S)-3-Hydroxyhexadecanoyl-CoA [cytoplasm] + NAD [cytoplasm]
   Genes: SAMN02745208_02428

430. (S)-3-Hydroxyhexadecanoyl-CoA:NAD+ oxidoreductase (R0184_EXP_1)
   (S)-3-Hydroxyhexadecanoyl-CoA [cytoplasm] + NAD [cytoplasm] + 0.000194335 prot-A0A8B4BW45 [unknownCompartment3] → 3-Oxopalmitoyl-CoA [cytoplasm] + H+ [cytoplasm] + NADH [cytoplasm]
   Genes: SAMN02745208_02428

431. (S)-3-Hydroxyhexadecanoyl-CoA:NAD+ oxidoreductase (reversible) (R0184_REV_EXP_2)
   3-Oxopalmitoyl-CoA [cytoplasm] + H+ [cytoplasm] + NADH [cytoplasm] + 0.0475272 prot-A0A8B4BV79 [unknownCompartment3] → (S)-3-Hydroxyhexadecanoyl-CoA [cytoplasm] + NAD [cytoplasm]
   Genes: SAMN02745208_01977

432. (S)-3-Hydroxyhexadecanoyl-CoA:NAD+ oxidoreductase (R0184_EXP_2)
   (S)-3-Hydroxyhexadecanoyl-CoA [cytoplasm] + NAD [cytoplasm] + 0.000532723 prot-A0A8B4BV79 [unknownCompartment3] → 3-Oxopalmitoyl-CoA [cytoplasm] + H+ [cytoplasm] + NADH [cytoplasm]
   Genes: SAMN02745208_01977

433. myristoyl-CoA:acetylCoA C-myristoyltransferase (reversible) (R0200_REV_EXP_1)
   3-Oxopalmitoyl-CoA [cytoplasm] + CoA [cytoplasm] + 0.773423 prot-A0A8B4BYB3 [unknownCompartment3] → Acetyl-CoA [cytoplasm] + Tetradecanoyl-CoA [cytoplasm]
   Genes: SAMN02745208_01978

434. myristoyl-CoA:acetylCoA C-myristoyltransferase (R0200_EXP_2)
   Acetyl-CoA [cytoplasm] + Tetradecanoyl-CoA [cytoplasm] + 8.09722 prot-A0A8B4BX50 [unknownCompartment3] → 3-Oxopalmitoyl-CoA [cytoplasm] + CoA [cytoplasm]
   Genes: SAMN02745208_01581

435. myristoyl-CoA:acetylCoA C-myristoyltransferase (reversible) (R0200_REV_EXP_2)
   3-Oxopalmitoyl-CoA [cytoplasm] + CoA [cytoplasm] + 0.765953 prot-A0A8B4BX50 [unknownCompartment3] → Acetyl-CoA [cytoplasm] + Tetradecanoyl-CoA [cytoplasm]
   Genes: SAMN02745208_01581

436. Succinyl-CoA:glycine C-succinyl-transferase(decarboxylating) (R0370)
   Acetyl-CoA [cytoplasm] + Glycine [cytoplasm] + 0.155287 prot_standard [unknownCompartment3] → CoA [cytoplasm] + L-2-Amino-acetoacetate [cytoplasm]

437. Succinyl-CoA:glycine C-succinyl-transferase(decarboxylating) (reversible) (R0370_REV)
   CoA [cytoplasm] + L-2-Amino-acetoacetate [cytoplasm] + 0.155287 prot_standard [unknownCompartment3] → Acetyl-CoA [cytoplasm] + Glycine [cytoplasm]

438. serine O-acetyltransferase (R0379)
   Acetyl-CoA [cytoplasm] + L-Serine [cytoplasm] + 0.0341403 prot-A0A8B4BWF0 [unknownCompartment3] → CoA [cytoplasm] + O-Acetyl-L-serine [cytoplasm]
   Genes: SAMN02745208_02550

439. O3-Acetyl-L-serine acetate-lyase (adding hydrogen sulfide) (R0382)
   H2S [cytoplasm] + O-Acetyl-L-serine [cytoplasm] + 0.0394636 prot-A0A8B4BVF2 [unknownCompartment3] → Acetate [cytoplasm] + L-Cysteine [cytoplasm]
   Genes: SAMN02745208_01003

440. ATP:acetate phosphotransferase (R0101_EXP_1)
   ATP [cytoplasm] + Acetate [cytoplasm] + 0.00802889 prot-A0A8B4BSN4 [unknownCompartment3] → ADP [cytoplasm] + Acetylphosphate [cytoplasm]
   Genes: SAMN02745208_00163

441. ATP:acetate phosphotransferase (reversible) (R0101_REV_EXP_2)
   ADP [cytoplasm] + Acetylphosphate [cytoplasm] + 0.00353904 prot-A0A8B4BUC1 [unknownCompartment3] → ATP [cytoplasm] + Acetate [cytoplasm]
   Genes: SAMN02745208_00881

442. ATP:acetate phosphotransferase (R0101_EXP_2)
   ATP [cytoplasm] + Acetate [cytoplasm] + 0.00829315 prot-A0A8B4BUC1 [unknownCompartment3] → ADP [cytoplasm] + Acetylphosphate [cytoplasm]
   Genes: SAMN02745208_00881

443. Acetyl phosphate phosphohydrolase (R0102)
   Acetylphosphate [cytoplasm] + H2O [cytoplasm] + 0.000307722 prot-A0A8B4BU16 [unknownCompartment3] → Acetate [cytoplasm] + Phosphate [cytoplasm]
   Genes: SAMN02745208_00758

444. Acetaldehyde:NAD+ oxidoreductase (R0105)
   Acetate [cytoplasm] + H+ [cytoplasm] + NADH [cytoplasm] + 0.0608854 prot-A0A8B4BWS1 [unknownCompartment3] → Acetaldehyde [cytoplasm] + H2O [cytoplasm] + NAD [cytoplasm]
   Genes: SAMN02745208_02379

445. ethanol:NAD+ oxidoreductase (R0190_EXP_1)
   Acetaldehyde [cytoplasm] + H+ [cytoplasm] + NADH [cytoplasm] + 0.00332421 prot-A0A8B4BWX8 [unknownCompartment3] → Ethanol [cytoplasm] + NAD [cytoplasm]
   Genes: SAMN02745208_02746

446. ethanol:NAD+ oxidoreductase (reversible) (R0190_REV_EXP_1)
   Ethanol [cytoplasm] + NAD [cytoplasm] + 0.00387824 prot-A0A8B4BWX8 [unknownCompartment3] → Acetaldehyde [cytoplasm] + H+ [cytoplasm] + NADH [cytoplasm]
   Genes: SAMN02745208_02746

447. ethanol:NAD+ oxidoreductase (R0190_EXP_2)
   Acetaldehyde [cytoplasm] + H+ [cytoplasm] + NADH [cytoplasm] + 0.00758333 prot-A0A8B4BUT8 [unknownCompartment3] → Ethanol [cytoplasm] + NAD [cytoplasm]
   Genes: SAMN02745208_01345

448. ethanol:NAD+ oxidoreductase (reversible) (R0190_REV_EXP_2)
   Ethanol [cytoplasm] + NAD [cytoplasm] + 0.00884722 prot-A0A8B4BUT8 [unknownCompartment3] → Acetaldehyde [cytoplasm] + H+ [cytoplasm] + NADH [cytoplasm]
   Genes: SAMN02745208_01345

449. ethanol:NAD+ oxidoreductase (R0190_EXP_3)
   Acetaldehyde [cytoplasm] + H+ [cytoplasm] + NADH [cytoplasm] + 0.0028977 prot-A0A8B4BVZ3 [unknownCompartment3] → Ethanol [cytoplasm] + NAD [cytoplasm]
   Genes: SAMN02745208_01201

450. ethanol:NAD+ oxidoreductase (reversible) (R0190_REV_EXP_3)
   Ethanol [cytoplasm] + NAD [cytoplasm] + 0.00338065 prot-A0A8B4BVZ3 [unknownCompartment3] → Acetaldehyde [cytoplasm] + H+ [cytoplasm] + NADH [cytoplasm]
   Genes: SAMN02745208_01201

451. N6-Acetyl-LL-2,6-diaminoheptanedioate amidohydrolase (reversible) (R0434_REV)
   Acetate [cytoplasm] + LL-2-6-Diaminopimelate [cytoplasm] + 1.82759 prot-A0A8B4BSM8 [unknownCompartment3] → H2O [cytoplasm] + N-acetyl-LL-2-6-diaminopimelate [cytoplasm]
   Genes: SAMN02745208_00433

452. N6-Acetyl-LL-2,6-diaminoheptanedioate amidohydrolase (R0434)
   H2O [cytoplasm] + N-acetyl-LL-2-6-diaminopimelate [cytoplasm] + 0.238989 prot-A0A8B4BSM8 [unknownCompartment3] → Acetate [cytoplasm] + LL-2-6-Diaminopimelate [cytoplasm]
   Genes: SAMN02745208_00433

453. O-acetyl-L-homoserine acetate-lyase (L-homocysteine forming) (reversible) (R0676_REV_EXP_1)
   Acetate [cytoplasm] + L-Homocysteine [cytoplasm] + Sulfite [cytoplasm] + Thioredoxin-disulfide [cytoplasm] + 0.108629 prot-A0A8B4BT62 [unknownCompartment3] → O-Acetyl-L-homoserine [cytoplasm] + Thioredoxin [cytoplasm] + Thiosulfate [cytoplasm]
   Genes: SAMN02745208_01240

454. O-Acetyl-L-homoserine acetate-lyase (adding methanethiol) (R0388)
   H2S [cytoplasm] + O-Acetyl-L-homoserine [cytoplasm] + 1.85579 prot-A0A8B4BVG9 [unknownCompartment3] → Acetate [cytoplasm] + L-Homocysteine [cytoplasm]
   Genes: SAMN02745208_02202

455. O-acetyl-L-homoserine acetate-lyase (L-homocysteine forming) (reversible) (R0676_REV_EXP_2)
   Acetate [cytoplasm] + L-Homocysteine [cytoplasm] + Sulfite [cytoplasm] + Thioredoxin-disulfide [cytoplasm] + 0.106508 prot-A0A8B4BVG9 [unknownCompartment3] → O-Acetyl-L-homoserine [cytoplasm] + Thioredoxin [cytoplasm] + Thiosulfate [cytoplasm]
   Genes: SAMN02745208_02202

456. O-Acetyl-L-homoserine succinate-lyase (adding cysteine) (R0394)
   L-Cysteine [cytoplasm] + O-Acetyl-L-homoserine [cytoplasm] + 1.11233 prot-A0A8B4BT62 [unknownCompartment3] → Acetate [cytoplasm] + Cystathionine [cytoplasm]
   Genes: SAMN02745208_01240

457. O3-acetyl-L-serine:thiosulfate 2-amino-2-carboxyethyltransferase (reducing, L-cysteine-forming); (reversible) (R0720_REV_EXP_1)
   Acetate [cytoplasm] + L-Cysteine [cytoplasm] + Sulfite [cytoplasm] + Thioredoxin-disulfide [cytoplasm] + 0.00421915 prot-A0A8B4BVF2 [unknownCompartment3] → O-Acetyl-L-serine [cytoplasm] + Thioredoxin [cytoplasm] + Thiosulfate [cytoplasm]
   Genes: SAMN02745208_01003

458. O3-acetyl-L-serine:thiosulfate 2-amino-2-carboxyethyltransferase (reducing, L-cysteine-forming); (R0720_EXP_1)
   O-Acetyl-L-serine [cytoplasm] + Thioredoxin [cytoplasm] + Thiosulfate [cytoplasm] + 0.0394636 prot-A0A8B4BVF2 [unknownCompartment3] → Acetate [cytoplasm] + L-Cysteine [cytoplasm] + Sulfite [cytoplasm] + Thioredoxin-disulfide [cytoplasm]
   Genes: SAMN02745208_01003

459. O3-acetyl-L-serine:thiosulfate 2-amino-2-carboxyethyltransferase (reducing, L-cysteine-forming); (reversible) (R0720_REV_EXP_2)
   Acetate [cytoplasm] + L-Cysteine [cytoplasm] + Sulfite [cytoplasm] + Thioredoxin-disulfide [cytoplasm] + 0.00593894 prot-A0A8B4BVG9 [unknownCompartment3] → O-Acetyl-L-serine [cytoplasm] + Thioredoxin [cytoplasm] + Thiosulfate [cytoplasm]
   Genes: SAMN02745208_02202

460. O3-acetyl-L-serine:thiosulfate 2-amino-2-carboxyethyltransferase (reducing, L-cysteine-forming); (R0720_EXP_2)
   O-Acetyl-L-serine [cytoplasm] + Thioredoxin [cytoplasm] + Thiosulfate [cytoplasm] + 0.0555496 prot-A0A8B4BVG9 [unknownCompartment3] → Acetate [cytoplasm] + L-Cysteine [cytoplasm] + Sulfite [cytoplasm] + Thioredoxin-disulfide [cytoplasm]
   Genes: SAMN02745208_02202

461. L-Cysteine L-homocysteine-lyase (deaminating) (R0381_EXP_1)
   H2O [cytoplasm] + L-Cysteine [cytoplasm] + 17.6841 prot-A0A8B4BTN1 [unknownCompartment3] → H2S [cytoplasm] + NH3 [cytoplasm] + Pyruvate [cytoplasm]
   Genes: SAMN02745208_01239

462. hydrogen-sulfide:NADP+ oxidoreductase (R0145)
   3 H2O [cytoplasm] + H2S [cytoplasm] + 3 NADP [cytoplasm] + 0.0296276 prot-A0A8B4BTP6 [unknownCompartment3] + 0.0309178 prot-A0A8B4BW33 [unknownCompartment3] → 4 H+ [cytoplasm] + 3 NADPH [cytoplasm] + Sulfite [cytoplasm]
   Genes: SAMN02745208_01562 and SAMN02745208_01563

463. hydrogen-sulfide:NADP+ oxidoreductase (reversible) (R0145_REV)
   4 H+ [cytoplasm] + 3 NADPH [cytoplasm] + Sulfite [cytoplasm] + 0.0383007 prot-A0A8B4BTP6 [unknownCompartment3] + 0.0399685 prot-A0A8B4BW33 [unknownCompartment3] → 3 H2O [cytoplasm] + H2S [cytoplasm] + 3 NADP [cytoplasm]
   Genes: SAMN02745208_01562 and SAMN02745208_01563

464. L-homocysteine hydrogen-sulfide-lyase (deaminating; 2-oxobutanoate-forming) (reversible) (R0386_REV)
   2-Oxobutyrate [cytoplasm] + H2S [cytoplasm] + NH3 [cytoplasm] + 8191.85 prot-A0A8B4BX28 [unknownCompartment3] → H2O [cytoplasm] + L-Homocysteine [cytoplasm]
   Genes: SAMN02745208_01929

465. S-Adenosyl-L-methionine:L-homocysteine S-methyltransferase (R0380)
   L-Homocysteine [cytoplasm] + S-Adenosyl-L-methionine [cytoplasm] + 50.7515 prot-A0A8B4BV19 [unknownCompartment3] → L-Methionine [cytoplasm] + S-Adenosyl-homocysteine [cytoplasm]
   Genes: SAMN02745208_01440

466. ATP:L-methione S-adenosyltransferase (R0377)
   ATP [cytoplasm] + H2O [cytoplasm] + L-Methionine [cytoplasm] + 1.6227 prot-A0A8B4BSL0 [unknownCompartment3] → PPi [cytoplasm] + Phosphate [cytoplasm] + S-Adenosyl-L-methionine [cytoplasm]
   Genes: SAMN02745208_00243

467. R0499
   2-Octaprenyl-6-methoxy-1-4-benzoquinone [cytoplasm] + S-Adenosyl-L-methionine [cytoplasm] + 17.9852 prot-A0A8B4BSV7 [unknownCompartment3] → 2-Octaprenyl-3-methyl-6-methoxy-1-4-benzoquinone [cytoplasm] + S-Adenosyl-homocysteine [cytoplasm]
   Genes: SAMN02745208_00338

468. S-Adenosyl-L-homocysteine homocysteinylribohydrolase (R0378)
   H2O [cytoplasm] + S-Adenosyl-homocysteine [cytoplasm] + 0.953873 prot-A0A8B4BRX7 [unknownCompartment3] → Adenine [cytoplasm] + S-Ribosyl-homocysteine [cytoplasm]
   Genes: SAMN02745208_00806

469. Adenine aminohydrolase (R0252)
   Adenine [cytoplasm] + H2O [cytoplasm] + 0.0916125 prot-A0A8B4BTC5 [unknownCompartment3] → Hypoxanthine [cytoplasm] + NH3 [cytoplasm]
   Genes: SAMN02745208_01316

470. inosine:orthophosphate ribosyltransferase (reversible) (R0258_REV)
   Hypoxanthine [cytoplasm] + Ribose-1-phosphate [cytoplasm] + 0.0556255 prot-A0A8B4BTH8 [unknownCompartment3] → Inosine [cytoplasm] + Phosphate [cytoplasm]
   Genes: SAMN02745208_01178

471. inosine:orthophosphate ribosyltransferase (R0258)
   Inosine [cytoplasm] + Phosphate [cytoplasm] + 0.000252302 prot-A0A8B4BTH8 [unknownCompartment3] → Hypoxanthine [cytoplasm] + Ribose-1-phosphate [cytoplasm]
   Genes: SAMN02745208_01178

472. Deoxyinosine:orthophosphate ribosyltransferase (reversible) (R0272_REV)
   Hypoxanthine [cytoplasm] + deoxyribose-1-phosphate [cytoplasm] + 0.0556255 prot-A0A8B4BTH8 [unknownCompartment3] → Deoxyinosine [cytoplasm] + Phosphate [cytoplasm]
   Genes: SAMN02745208_01178

473. Deoxyinosine:orthophosphate ribosyltransferase (R0272)
   Deoxyinosine [cytoplasm] + Phosphate [cytoplasm] + 0.062187 prot-A0A8B4BTH8 [unknownCompartment3] → Hypoxanthine [cytoplasm] + deoxyribose-1-phosphate [cytoplasm]
   Genes: SAMN02745208_01178

474. 2-deoxy-D-ribose 1-phosphate 1,5-phosphomutase (R0039)
   deoxyribose-1-phosphate [cytoplasm] + 0.0712219 prot-A0A8B4BT22 [unknownCompartment3] → deoxyribose-5-phosphate [cytoplasm]
   Genes: SAMN02745208_01176

475. 2-deoxy-D-ribose-5-phosphate acetaldehyde-lyase (D-glyceraldehyde-3-phosphate-forming) (R0030)
   deoxyribose-5-phosphate [cytoplasm] + 0.0119604 prot-A0A8B4BSD6 [unknownCompartment3] → Acetaldehyde [cytoplasm] + Glyceraldehyde3-phosphate [cytoplasm]
   Genes: SAMN02745208_01174

476. rxn05144 (R0525)
   D-Ribulose5-phosphate [cytoplasm] + Glyceraldehyde3-phosphate [cytoplasm] + L-Glutamine [cytoplasm] + 45.6037 prot-A0A8B4BWC1 [unknownCompartment3] + 68.9217 prot-A0A8B4BXI0 [unknownCompartment3] → 3 H2O [cytoplasm] + L-Glutamate [cytoplasm] + Phosphate [cytoplasm] + Pyridoxal-phosphate [cytoplasm]
   Genes: SAMN02745208_02515 and SAMN02745208_02516

477. L-Glutamate racemase (R0354)
   L-Glutamate [cytoplasm] + 7.07261e-05 prot-A0A8B4BUL2 [unknownCompartment3] → D-Glutamate [cytoplasm]
   Genes: SAMN02745208_01589

478. L-Glutamate racemase (reversible) (R0354_REV)
   D-Glutamate [cytoplasm] + 0.00137904 prot-A0A8B4BUL2 [unknownCompartment3] → L-Glutamate [cytoplasm]
   Genes: SAMN02745208_01589

479. L-Aspartate:2-oxoglutarate aminotransferase (reversible) (R0355_REV_EXP_1)
   L-Glutamate [cytoplasm] + Oxaloacetate [cytoplasm] + 0.0179979 prot-A0A8B4BZL2 [unknownCompartment3] → 2-Oxoglutarate [cytoplasm] + L-Aspartate [cytoplasm]
   Genes: SAMN02745208_02424

480. L-Aspartate:2-oxoglutarate aminotransferase (R0355_EXP_1)
   2-Oxoglutarate [cytoplasm] + L-Aspartate [cytoplasm] + 0.0227521 prot-A0A8B4BZL2 [unknownCompartment3] → L-Glutamate [cytoplasm] + Oxaloacetate [cytoplasm]
   Genes: SAMN02745208_02424

481. L-Aspartate:2-oxoglutarate aminotransferase (reversible) (R0355_REV_EXP_2)
   L-Glutamate [cytoplasm] + Oxaloacetate [cytoplasm] + 0.0178147 prot-A0A8B4BQM8 [unknownCompartment3] → 2-Oxoglutarate [cytoplasm] + L-Aspartate [cytoplasm]
   Genes: SAMN02745208_00304

482. L-Aspartate:2-oxoglutarate aminotransferase (R0355_EXP_2)
   2-Oxoglutarate [cytoplasm] + L-Aspartate [cytoplasm] + 0.0225204 prot-A0A8B4BQM8 [unknownCompartment3] → L-Glutamate [cytoplasm] + Oxaloacetate [cytoplasm]
   Genes: SAMN02745208_00304

483. 4-Aminobutanoate:2-oxoglutarate aminotransferase (reversible) (R0366_REV)
   4-Oxobutanoate [cytoplasm] + L-Glutamate [cytoplasm] + 1.27287 prot-A0A8B4BRD9 [unknownCompartment3] → 2-Oxoglutarate [cytoplasm] + GABA [cytoplasm]
   Genes: SAMN02745208_00913

484. 4-Aminobutanoate:2-oxoglutarate aminotransferase (R0366)
   2-Oxoglutarate [cytoplasm] + GABA [cytoplasm] + 0.29002 prot-A0A8B4BRD9 [unknownCompartment3] → 4-Oxobutanoate [cytoplasm] + L-Glutamate [cytoplasm]
   Genes: SAMN02745208_00913

485. succinate-semialdehyde:NAD+ oxidoreductase (R0361)
   4-Oxobutanoate [cytoplasm] + H2O [cytoplasm] + NAD [cytoplasm] + 0.0805871 prot-A0A8B4BXY7 [unknownCompartment3] → H+ [cytoplasm] + NADH [cytoplasm] + Succinate [cytoplasm]
   Genes: SAMN02745208_01854

486. Succinate:CoA ligase (ADP-forming) (R0123)
   ATP [cytoplasm] + CoA [cytoplasm] + Succinate [cytoplasm] + 0.162721 prot-A0A8B4BUW0 [unknownCompartment3] + 0.123688 prot-A0A8B4BWX4 [unknownCompartment3] → ADP [cytoplasm] + Phosphate [cytoplasm] + Succinyl-CoA [cytoplasm]
   Genes: SAMN02745208_01908 and SAMN02745208_01909

487. Succinate:CoA ligase (ADP-forming) (reversible) (R0123_REV)
   ADP [cytoplasm] + Phosphate [cytoplasm] + Succinyl-CoA [cytoplasm] + 0.0573977 prot-A0A8B4BUW0 [unknownCompartment3] + 0.0436291 prot-A0A8B4BWX4 [unknownCompartment3] → ATP [cytoplasm] + CoA [cytoplasm] + Succinate [cytoplasm]
   Genes: SAMN02745208_01908 and SAMN02745208_01909

488. Methylisocitrate pyruvate-lyase (succinate-forming) (reversible) (R0124_REV)
   Pyruvate [cytoplasm] + Succinate [cytoplasm] + 0.0886878 prot-A0A8B4BT10 [unknownCompartment3] → Methylisocitrate [cytoplasm]
   Genes: SAMN02745208_01364

489. Methylisocitrate pyruvate-lyase (succinate-forming) (R0124)
   Methylisocitrate [cytoplasm] + 0.0886878 prot-A0A8B4BT10 [unknownCompartment3] → Pyruvate [cytoplasm] + Succinate [cytoplasm]
   Genes: SAMN02745208_01364

490. pyruvate:thiamin diphosphate acetaldehydetransferase (R0093_EXP_2)
   Pyruvate [cytoplasm] + TPP [cytoplasm] + 0.0235848 prot-A0A8B4BT43 [unknownCompartment3] + 0.0203561 prot-A0A8B4BTQ4 [unknownCompartment3] → 2-Hydroxyethyl-ThPP [cytoplasm] + CO2 [cytoplasm]
   Genes: SAMN02745208_00428 and SAMN02745208_00429

491. 2-Acetolactate pyruvate-lyase (carboxylating) (R0417)
   2-Hydroxyethyl-ThPP [cytoplasm] + Pyruvate [cytoplasm] + 0.0436823 prot-A0A8B4BRA2 [unknownCompartment3] + 0.142241 prot-A0A8B4BTC7 [unknownCompartment3] + 0.141086 prot-A0A8B4BY59 [unknownCompartment3] → (S)-2-Acetolactate [cytoplasm] + TPP [cytoplasm]
   Genes: SAMN02745208_00708 and SAMN02745208_02796 and SAMN02745208_00709

492. 2-(alpha-Hydroxyethyl)thiamine diphosphate:lipoamide (reversible) (R0022_REV_EXP_1)
   S-Acetyldihydrolipoamide [cytoplasm] + TPP [cytoplasm] + 0.0205498 prot-A0A8B4BU27 [unknownCompartment3] + 0.0208768 prot-A0A8B4BX40 [unknownCompartment3] → 2-Hydroxyethyl-ThPP [cytoplasm] + Lipoamide [cytoplasm]
   Genes: SAMN02745208_01570 and SAMN02745208_01571

493. 2-Acetolactate pyruvate-lyase (carboxylating) (reversible) (R0690_REV)
   2-Hydroxyethyl-ThPP [cytoplasm] + Pyruvate [cytoplasm] + 0.0436823 prot-A0A8B4BRA2 [unknownCompartment3] + 0.142241 prot-A0A8B4BTC7 [unknownCompartment3] + 0.141086 prot-A0A8B4BY59 [unknownCompartment3] → (S)-2-Acetolactate [cytoplasm] + TPP [cytoplasm]
   Genes: SAMN02745208_02796 and SAMN02745208_00708 and SAMN02745208_00709

494. 2-(alpha-Hydroxyethyl)thiamine diphosphate:lipoamide (reversible) (R0022_REV_EXP_2)
   S-Acetyldihydrolipoamide [cytoplasm] + TPP [cytoplasm] + 0.0235848 prot-A0A8B4BT43 [unknownCompartment3] + 0.0203561 prot-A0A8B4BTQ4 [unknownCompartment3] → 2-Hydroxyethyl-ThPP [cytoplasm] + Lipoamide [cytoplasm]
   Genes: SAMN02745208_00428 and SAMN02745208_00429

495. rxn07431 (R0423)
   2-Methyl-1-hydroxypropyl-TPP [cytoplasm] + Lipoamide [cytoplasm] + 1.08242 prot-A0A8B4BVY0 [unknownCompartment3] + 1.05937 prot-A0A8B4BWX5 [unknownCompartment3] → S-(2-Methylpropanoyl)-dihydrolipoamide [cytoplasm] + TPP [cytoplasm]
   Genes: SAMN02745208_01510 and SAMN02745208_01509

496. 2-methylpropanoyl-CoA:enzyme N6-(dihydrolipoyl)lysine (reversible) (R0409_REV)
   CoA [cytoplasm] + S-(2-Methylpropanoyl)-dihydrolipoamide [cytoplasm] + 2.2191 prot-A0A8B4BTW1 [unknownCompartment3] → Dihydrolipoamide [cytoplasm] + Isobutyryl-CoA [cytoplasm]
   Genes: SAMN02745208_01508

497. 2-methylpropanoyl-CoA:enzyme N6-(dihydrolipoyl)lysine (R0409)
   Dihydrolipoamide [cytoplasm] + Isobutyryl-CoA [cytoplasm] + 2.60386 prot-A0A8B4BTW1 [unknownCompartment3] → CoA [cytoplasm] + S-(2-Methylpropanoyl)-dihydrolipoamide [cytoplasm]
   Genes: SAMN02745208_01508

498. rxn07431 (reversible) (R0423_REV)
   S-(2-Methylpropanoyl)-dihydrolipoamide [cytoplasm] + TPP [cytoplasm] + 1.08242 prot-A0A8B4BVY0 [unknownCompartment3] + 1.05937 prot-A0A8B4BWX5 [unknownCompartment3] → 2-Methyl-1-hydroxypropyl-TPP [cytoplasm] + Lipoamide [cytoplasm]
   Genes: SAMN02745208_01510 and SAMN02745208_01509

499. rxn07433 (R0425)
   3-Methyl-1-hydroxybutyl-TPP [cytoplasm] + Lipoamide [cytoplasm] + 1.08242 prot-A0A8B4BVY0 [unknownCompartment3] + 1.05937 prot-A0A8B4BWX5 [unknownCompartment3] → S-(3-Methylbutanoyl)-dihydrolipoamide-E [cytoplasm] + TPP [cytoplasm]
   Genes: SAMN02745208_01510 and SAMN02745208_01509

500. 3-methylbutanoyl-CoA:enzyme N6-(dihydrolipoyl)lysine (reversible) (R0414_REV)
   CoA [cytoplasm] + S-(3-Methylbutanoyl)-dihydrolipoamide-E [cytoplasm] + 2.2191 prot-A0A8B4BTW1 [unknownCompartment3] → Dihydrolipoamide [cytoplasm] + Isovaleryl-CoA [cytoplasm]
   Genes: SAMN02745208_01508

501. (S)-2-methylbutanoyl-CoA:enzyme N6-(dihydrolipoyl)lysine (R0410)
   2-Methylbutyryl-CoA [cytoplasm] + Dihydrolipoamide [cytoplasm] + 2.60386 prot-A0A8B4BTW1 [unknownCompartment3] → CoA [cytoplasm] + S-(2-Methylbutanoyl)-dihydrolipoamide-E [cytoplasm]
   Genes: SAMN02745208_01508

502. (S)-2-methylbutanoyl-CoA:enzyme N6-(dihydrolipoyl)lysine (reversible) (R0410_REV)
   CoA [cytoplasm] + S-(2-Methylbutanoyl)-dihydrolipoamide-E [cytoplasm] + 2.2191 prot-A0A8B4BTW1 [unknownCompartment3] → 2-Methylbutyryl-CoA [cytoplasm] + Dihydrolipoamide [cytoplasm]
   Genes: SAMN02745208_01508

503. 3-methylbutanoyl-CoA:enzyme N6-(dihydrolipoyl)lysine (R0414)
   Dihydrolipoamide [cytoplasm] + Isovaleryl-CoA [cytoplasm] + 2.60386 prot-A0A8B4BTW1 [unknownCompartment3] → CoA [cytoplasm] + S-(3-Methylbutanoyl)-dihydrolipoamide-E [cytoplasm]
   Genes: SAMN02745208_01508

504. rxn07433 (reversible) (R0425_REV)
   S-(3-Methylbutanoyl)-dihydrolipoamide-E [cytoplasm] + TPP [cytoplasm] + 1.08242 prot-A0A8B4BVY0 [unknownCompartment3] + 1.05937 prot-A0A8B4BWX5 [unknownCompartment3] → 3-Methyl-1-hydroxybutyl-TPP [cytoplasm] + Lipoamide [cytoplasm]
   Genes: SAMN02745208_01510 and SAMN02745208_01509

505. rxn07435 (R0427)
   2-Methyl-1-hydroxybutyl-TPP [cytoplasm] + Lipoamide [cytoplasm] + 1.08242 prot-A0A8B4BVY0 [unknownCompartment3] + 1.05937 prot-A0A8B4BWX5 [unknownCompartment3] → S-(2-Methylbutanoyl)-dihydrolipoamide-E [cytoplasm] + TPP [cytoplasm]
   Genes: SAMN02745208_01510 and SAMN02745208_01509

506. rxn07435 (reversible) (R0427_REV)
   S-(2-Methylbutanoyl)-dihydrolipoamide-E [cytoplasm] + TPP [cytoplasm] + 1.08242 prot-A0A8B4BVY0 [unknownCompartment3] + 1.05937 prot-A0A8B4BWX5 [unknownCompartment3] → 2-Methyl-1-hydroxybutyl-TPP [cytoplasm] + Lipoamide [cytoplasm]
   Genes: SAMN02745208_01510 and SAMN02745208_01509

507. rxn07430 (R0422)
   3-Methyl-2-oxobutanoate [cytoplasm] + TPP [cytoplasm] + 1.08242 prot-A0A8B4BVY0 [unknownCompartment3] + 1.05937 prot-A0A8B4BWX5 [unknownCompartment3] → 2-Methyl-1-hydroxypropyl-TPP [cytoplasm] + CO2 [cytoplasm]
   Genes: SAMN02745208_01510 and SAMN02745208_01509

508. rxn07432 (R0424)
   4MOP [cytoplasm] + TPP [cytoplasm] + 1.08242 prot-A0A8B4BVY0 [unknownCompartment3] + 1.05937 prot-A0A8B4BWX5 [unknownCompartment3] → 3-Methyl-1-hydroxybutyl-TPP [cytoplasm] + CO2 [cytoplasm]
   Genes: SAMN02745208_01510 and SAMN02745208_01509

509. rxn07434 (R0426)
   3MOP [cytoplasm] + TPP [cytoplasm] + 1.08242 prot-A0A8B4BVY0 [unknownCompartment3] + 1.05937 prot-A0A8B4BWX5 [unknownCompartment3] → 2-Methyl-1-hydroxybutyl-TPP [cytoplasm] + CO2 [cytoplasm]
   Genes: SAMN02745208_01510 and SAMN02745208_01509

510. 2-Acetolactate pyruvate-lyase (carboxylating) (R0690)
   (S)-2-Acetolactate [cytoplasm] + TPP [cytoplasm] + 0.0436823 prot-A0A8B4BRA2 [unknownCompartment3] + 0.142241 prot-A0A8B4BTC7 [unknownCompartment3] + 0.141086 prot-A0A8B4BY59 [unknownCompartment3] → 2-Hydroxyethyl-ThPP [cytoplasm] + Pyruvate [cytoplasm]
   Genes: SAMN02745208_02796 and SAMN02745208_00708 and SAMN02745208_00709

511. Acetyl-CoA:formate C-acetyltransferase (R0095)
   CoA [cytoplasm] + Pyruvate [cytoplasm] + 1.85434 prot-A0A8B4BS37 [unknownCompartment3] → Acetyl-CoA [cytoplasm] + Formate [cytoplasm]
   Genes: SAMN02745208_01061

512. Propanoyl-CoA:acetyl-CoA C-acyltransferase (R0397_EXP_1)
   Acetyl-CoA [cytoplasm] + Propanoyl-CoA [cytoplasm] + 8.17619 prot-A0A8B4BYB3 [unknownCompartment3] → 2-Methylacetoacetyl-CoA [cytoplasm] + CoA [cytoplasm]
   Genes: SAMN02745208_01978

513. Propanoyl-CoA:acetyl-CoA C-acyltransferase (reversible) (R0397_REV_EXP_1)
   2-Methylacetoacetyl-CoA [cytoplasm] + CoA [cytoplasm] + 0.773423 prot-A0A8B4BYB3 [unknownCompartment3] → Acetyl-CoA [cytoplasm] + Propanoyl-CoA [cytoplasm]
   Genes: SAMN02745208_01978

514. Propanoyl-CoA:acetyl-CoA C-acyltransferase (R0397_EXP_2)
   Acetyl-CoA [cytoplasm] + Propanoyl-CoA [cytoplasm] + 8.09722 prot-A0A8B4BX50 [unknownCompartment3] → 2-Methylacetoacetyl-CoA [cytoplasm] + CoA [cytoplasm]
   Genes: SAMN02745208_01581

515. Propanoyl-CoA:acetyl-CoA C-acyltransferase (reversible) (R0397_REV_EXP_2)
   2-Methylacetoacetyl-CoA [cytoplasm] + CoA [cytoplasm] + 0.765953 prot-A0A8B4BX50 [unknownCompartment3] → Acetyl-CoA [cytoplasm] + Propanoyl-CoA [cytoplasm]
   Genes: SAMN02745208_01581

516. (S)-3-Hydroxy-3-methylglutaryl-CoA acetoacetyl-CoA-lyase (R0404)
   Acetoacetyl-CoA [cytoplasm] + Acetyl-CoA [cytoplasm] + H2O [cytoplasm] + 2.59354 prot-A0A8B4BVE1 [unknownCompartment3] → CoA [cytoplasm] + HMG-CoA [cytoplasm]
   Genes: SAMN02745208_00992

517. (S)-3-Hydroxy-3-methylglutaryl-CoA acetoacetate-lyase (R0401)
   HMG-CoA [cytoplasm] + 0.0983773 prot-A0A8B4BQR5 [unknownCompartment3] → Acetoacetate [cytoplasm] + Acetyl-CoA [cytoplasm]
   Genes: SAMN02745208_00706

518. Acetoacetate:CoA ligase (AMP-forming) (R0135)
   ATP [cytoplasm] + Acetoacetate [cytoplasm] + CoA [cytoplasm] + 1.14603 prot-A0A8B4BTR1 [unknownCompartment3] → AMP [cytoplasm] + Acetoacetyl-CoA [cytoplasm] + PPi [cytoplasm]
   Genes: SAMN02745208_00874

519. Acetoacetate:CoA ligase (AMP-forming) (reversible) (R0135_REV)
   AMP [cytoplasm] + Acetoacetyl-CoA [cytoplasm] + PPi [cytoplasm] + 1.09513 prot-A0A8B4BTR1 [unknownCompartment3] → ATP [cytoplasm] + Acetoacetate [cytoplasm] + CoA [cytoplasm]
   Genes: SAMN02745208_00874

520. (R)-3-Hydroxybutanoate:NAD+ oxidoreductase (reversible) (R0136_REV)
   Acetoacetate [cytoplasm] + H+ [cytoplasm] + NADH [cytoplasm] + 0.0109107 prot-A0A8B4BV02 [unknownCompartment3] → (R)-3-Hydroxybutanoate [cytoplasm] + NAD [cytoplasm]
   Genes: SAMN02745208_01418

521. (R)-3-Hydroxybutanoate:NAD+ oxidoreductase (R0136)
   (R)-3-Hydroxybutanoate [cytoplasm] + NAD [cytoplasm] + 0.00584218 prot-A0A8B4BV02 [unknownCompartment3] → Acetoacetate [cytoplasm] + H+ [cytoplasm] + NADH [cytoplasm]
   Genes: SAMN02745208_01418

522. (S)-3-Hydroxybutanoyl-CoA:NAD+ oxidoreductase (reversible) (R0195_REV_EXP_1)
   Acetoacetyl-CoA [cytoplasm] + H+ [cytoplasm] + NADH [cytoplasm] + 0.000194335 prot-A0A8B4BW45 [unknownCompartment3] → (S)-3-Hydroxybutanoyl-CoA [cytoplasm] + NAD [cytoplasm]
   Genes: SAMN02745208_02428

523. (S)-3-Hydroxybutanoyl-CoA:NAD+ oxidoreductase (R0195_EXP_1)
   (S)-3-Hydroxybutanoyl-CoA [cytoplasm] + NAD [cytoplasm] + 0.589481 prot-A0A8B4BW45 [unknownCompartment3] → Acetoacetyl-CoA [cytoplasm] + H+ [cytoplasm] + NADH [cytoplasm]
   Genes: SAMN02745208_02428

524. (S)-3-Hydroxybutanoyl-CoA:NAD+ oxidoreductase (reversible) (R0195_REV_EXP_2)
   Acetoacetyl-CoA [cytoplasm] + H+ [cytoplasm] + NADH [cytoplasm] + 0.000532723 prot-A0A8B4BV79 [unknownCompartment3] → (S)-3-Hydroxybutanoyl-CoA [cytoplasm] + NAD [cytoplasm]
   Genes: SAMN02745208_01977

525. (S)-3-Hydroxybutanoyl-CoA:NAD+ oxidoreductase (R0195_EXP_2)
   (S)-3-Hydroxybutanoyl-CoA [cytoplasm] + NAD [cytoplasm] + 1.61593 prot-A0A8B4BV79 [unknownCompartment3] → Acetoacetyl-CoA [cytoplasm] + H+ [cytoplasm] + NADH [cytoplasm]
   Genes: SAMN02745208_01977

526. 3-HYDROXYBUTYRYL-COA-DEHYDROGENASE-RXN (R0673_EXP_1)
   Acetoacetyl-CoA [cytoplasm] + H+ [cytoplasm] + NADPH [cytoplasm] + 0.142493 prot-A0A8B4BW45 [unknownCompartment3] → (S)-3-Hydroxybutanoyl-CoA [cytoplasm] + NADP [cytoplasm]
   Genes: SAMN02745208_02428

527. (S)-3-hydroxybutanoyl-CoA hydro-lyase (reversible) (R0196_REV)
   (S)-3-Hydroxybutanoyl-CoA [cytoplasm] + 0.00136693 prot-A0A8B4BUK0 [unknownCompartment3] → Crotonoyl-CoA [cytoplasm] + H2O [cytoplasm]
   Genes: SAMN02745208_01776

528. butanoyl-CoA:electron-transfer flavoprotein 2,3-oxidoreductase (reversible) (R0191_REV)
   Crotonoyl-CoA [cytoplasm] + FADH2 [cytoplasm] + 0.360839 prot-A0A8B4BSC7 [unknownCompartment3] → Butanoyl-CoA [cytoplasm] + FAD [cytoplasm]
   Genes: SAMN02745208_00950

529. butanoyl-CoA:electron-transfer flavoprotein 2,3-oxidoreductase (R0191)
   Butanoyl-CoA [cytoplasm] + FAD [cytoplasm] + 1.12017 prot-A0A8B4BSC7 [unknownCompartment3] → Crotonoyl-CoA [cytoplasm] + FADH2 [cytoplasm]
   Genes: SAMN02745208_00950